Alanine, aspartate and glutamate metabolism in Latilactobacillus sakei
Subsystem of Lactobacillus sakei strain MFPB19 (Tjmoutinho/Lactobacillus), a genome-scale metabolic model of Latilactobacillus sakei. It holds 6 reactions and 6 genes.
The model file names no subsystems; reactions are grouped by the subsystem or pathway that their identifiers have in BiGG, VMH, KEGG or MetaCyc, so a group may be only a fragment of its pathway.

1. N-Acetyl-L-aspartate amidohydrolase, EC 3.5.1.15
   H2O + N-Acetyl-L-aspartate <=> Acetate + L-Aspartate  (cytosol)
   Genes: 1599__SBML_DOTHSBML_DOT__peg_._1915

2. L-aspartate:L-glutamine amido-ligase (AMP-forming), EC 6.3.5.4
   H2O + ATP + L-Aspartate + L-Glutamine => PPi + AMP + L-Glutamate + 2 H+ + L-Asparagine  (cytosol)
   Genes: 1599__SBML_DOTHSBML_DOT__peg_._2051

3. L-Glutamate:ammonia ligase (ADP-forming), EC 6.3.1.2
   ATP + NH3 + L-Glutamate => ADP + Phosphate + L-Glutamine + H+  (cytosol)
   Genes: 1599__SBML_DOTHSBML_DOT__peg_._1453

4. L-Aspartate:2-oxoglutarate aminotransferase, EC 2.6.1.1
   2-Oxoglutarate + L-Aspartate <=> L-Glutamate + Oxaloacetate  (cytosol)
   Genes: 1599__SBML_DOTHSBML_DOT__peg_._425

5. L-Asparagine amidohydrolase, EC 3.5.1.1, 3.5.1.38
   H2O + L-Asparagine => NH3 + L-Aspartate  (cytosol)
   Genes: 1599__SBML_DOTHSBML_DOT__peg_._403

6. Carbon-dioxide:ammonia ligase (ADP-forming,carbamate-phosphorylating), EC 6.3.4.16, 6.3.4.16-
   H2O + 2 ATP + CO2 + NH3 <=> 2 ADP + Phosphate + 3 H+ + Carbamoylphosphate  (cytosol)
   Genes: 1599__SBML_DOTHSBML_DOT__peg_._1776

Genes: 1599__SBML_DOTHSBML_DOT__peg_._2051, 1599__SBML_DOTHSBML_DOT__peg_._1915, 1599__SBML_DOTHSBML_DOT__peg_._1453, 1599__SBML_DOTHSBML_DOT__peg_._1776, 1599__SBML_DOTHSBML_DOT__peg_._425, 1599__SBML_DOTHSBML_DOT__peg_._403